erythro-tetrahydrobiopterin biosynthesis I in an organism or community that the file does not name
Subsystem of GCA_013304445.1 (dienerlab/2026_strain_course), a genome-scale metabolic model of an organism or community that the file does not name. It holds 5 reactions and 1 gene.

1. GTP 7,8-8,9-dihydrolase, EC 3.5.4.16
   H2O + GTP → 2 H+ + Formate + 7,8-Dihydroneopterin 3'-triphosphate  (cytosol)
   Genes: JAAITA010000015_1_38
   KEGG R00424; MetaNetX MNXR100453

2. formamidopyrimidine nucleoside triphosphate amidohydrolase, EC 3.5.4.16
   H2O + Formamidopyrimidine nucleoside triphosphate ⇌ H+ + Formate + 2,5-Diaminopyrimidine nucleoside triphosphate  (cytosol)
   Genes: JAAITA010000015_1_38
   MetaNetX MNXR105382

3. 2,5-Diaminopyrimidine nucleoside triphosphate mutase, EC 3.5.4.16
   2,5-Diaminopyrimidine nucleoside triphosphate ⇌ 2,5-Diamino-6-(5'-triphosphoryl-3',4'-trihydroxy-2'-oxopentyl)- amino-4-oxopyrimidine  (cytosol)
   Genes: JAAITA010000015_1_38
   KEGG R05048; MetaNetX MNXR105383

4. 2-Amino-4-hydroxy-6-(erythro-1,2,3-trihydroxypropyl) dihydropteridine triphosphate hydrolase, EC 3.5.4.16
   2,5-Diamino-6-(5'-triphosphoryl-3',4'-trihydroxy-2'-oxopentyl)- amino-4-oxopyrimidine → H2O + 7,8-Dihydroneopterin 3'-triphosphate  (cytosol)
   Genes: JAAITA010000015_1_38
   KEGG R04639; MetaNetX MNXR105370

5. GTP 8,9-hydrolase, EC 3.5.4.16
   H2O + GTP → H+ + Formamidopyrimidine nucleoside triphosphate  (cytosol)
   Genes: JAAITA010000015_1_38
   MetaNetX MNXR105308